octane oxidation in Stanieria cyanosphaera
Subsystem of Stanieria-Cyanosphaera (paromita98/RECONSTRUCTION-OF-GENOME-SCALE-METABOLIC-MODEL), a genome-scale metabolic model of Stanieria cyanosphaera. It holds 59 reactions and 1 gene.

- H2O + NADP + 2,5-Dioxopentanoate <-> 2 H+ + 2-Oxoglutarate + NADPH in the cytosol. 2,5-dioxopentanoate:NADP+ 5-oxidoreductase (EC 1.2.1.26), encoded by NC_019748_1_2866264_2867790.
- H2O + NAD + Acetaldehyde -> 2 H+ + NADH + Acetate in the cytosol. Acetaldehyde:NAD+ oxidoreductase (EC 1.2.1.3, 1.1.1.70), encoded by NC_019748_1_2866264_2867790.
- 2 H+ + NADH + beta-Alanine <-> H2O + NAD + 3-Aminopropanal in the cytosol. 3-aminopropanal:NAD+ oxidoreductase (EC 1.2.1.3, 1.1.1.70), encoded by NC_019748_1_2866264_2867790.
- ATP + CoA + Butyrate -> PPi + H+ + AMP + Butyryl-CoA in the cytosol. Butanoate:CoA ligase (AMP-forming) (EC 6.2.1.3), no gene assigned.
- ATP + CoA + Palmitate -> PPi + H+ + AMP + Palmitoyl-CoA in the cytosol. Palmitate:CoA ligase (AMP-forming) (EC 6.2.1.3), no gene assigned.
- H2O + NAD + D-Glyceraldehyde -> 2 H+ + NADH + Glycerate in the cytosol. D-Glyceraldehyde:NAD+ oxidoreductase (EC 1.2.1.3, 1.1.1.70), encoded by NC_019748_1_2866264_2867790.
- H2O + NADP + 4-Aminobutanal -> 2 H+ + NADPH + GABA in the cytosol. 4-Aminobutyraldehyde:NAD+ oxidoreductase (EC 1.2.1.3, 1.1.1.70), encoded by NC_019748_1_2866264_2867790.
- H2O + NAD + 4-Aminobutanal -> 2 H+ + NADH + GABA in the cytosol. 4-aminobutanal:NAD+ 1-oxidoreductase (EC 1.2.1.3, 1.1.1.70), encoded by NC_019748_1_2866264_2867790.
- H2O + NAD + Indoleacetaldehyde <-> 2 H+ + NADH + Indoleacetate in the cytosol. Indole-3-acetaldehyde:NAD+ oxidoreductase (EC 1.2.1.3, 1.1.1.70), encoded by NC_019748_1_2866264_2867790.
- H2O + NAD + 2-Propyn-1-al <-> 2 H+ + NADH + Propynoate in the cytosol. 2-Propyn-1-al:NAD+ oxidoreductase (EC 1.2.1.3, 1.1.1.70), encoded by NC_019748_1_2866264_2867790.
- 2 H2O + NAD + Glucurone -> 3 H+ + NADH + D-Glucarate in the cytosol. D-Glucuronolactone:NAD+ oxidoreductase (EC 1.2.1.3, 1.1.1.70), encoded by NC_019748_1_2866264_2867790.
- H2O + NAD + 4-Trimethylammoniobutanal <-> 2 H+ + NADH + gamma-butyrobetaine in the cytosol. 4-Trimethylammoniobutanal:NAD+ 1-oxidoreductase (EC 1.2.1.47), encoded by NC_019748_1_2866264_2867790.
- H2O + NAD + Protocatechuatealdehyde <-> 2 H+ + NADH + Homoprotocatechuate in the cytosol. 3,4-Dihydroxyphenylacetaldehyde:NAD+ oxidoreductase (EC 1.2.1.3, 1.1.1.70), encoded by NC_019748_1_2866264_2867790.
- H2O + NAD + 3-Oxo-2-methylpropanoate <-> 2 H+ + NADH + Methylmalonate in the cytosol. (S)-Methylmalonate semialdehyde:NAD+ oxidoreductase (EC 1.2.1.3, 1.1.1.70), encoded by NC_019748_1_2866264_2867790.
- H2O + NAD + Imidazole acetaldehyde <-> 2 H+ + NADH + 4-Imidazoleacetate in the cytosol. Imidazole acetaldehyde:NAD+ oxidoreductase (EC 1.2.1.3, 1.1.1.70), encoded by NC_019748_1_2866264_2867790.
- H2O + NAD + 3alpha,7alpha-Dihydroxy-5beta-cholestan-26-al <-> 2 H+ + NADH + 3alpha,7alpha-Dihydroxy-5beta-cholestanate in the cytosol. 3alpha,7alpha-Dihydroxy-5beta-cholestan-26-al:NAD+ oxidoreductase (EC 1.2.1.3, 1.1.1.70), encoded by NC_019748_1_2866264_2867790.
- H2O + NAD + 3,4-Dihydroxymandelaldehyde <-> 2 H+ + NADH + Dihydroxymandelic acid in the cytosol. 3,4-Dihydroxymandelaldehyde:NAD+ oxidoreductase (EC 1.2.1.3, 1.1.1.70), encoded by NC_019748_1_2866264_2867790.
- H2O + NAD + 3-Methoxy-4-hydroxyphenylglycolaldehyde <-> 2 H+ + NADH + Vanillylmandelic acid in the cytosol. 3-Methoxy-4-hydroxyphenylglycolaldehyde:NAD+ oxidoreductase (EC 1.2.1.3, 1.1.1.70), encoded by NC_019748_1_2866264_2867790.
- H2O + NAD + 5-Hydroxyindoleacetaldehyde <-> 2 H+ + NADH + 5-Hydroxyindoleacetate in the cytosol. 5-Hydroxyindoleacetaldehyde:NAD+ oxidoreductase (EC 1.2.1.3, 1.1.1.70), encoded by NC_019748_1_2866264_2867790.
- H2O + NAD + N4-Acetylaminobutanal <-> 2 H+ + NADH + 4-Acetamidobutanoate in the cytosol. N4-Acetylaminobutanal:NAD+ oxidoreductase (EC 1.2.1.3, 1.1.1.70), encoded by NC_019748_1_2866264_2867790.
- H2O + NAD + 2-Chloroethanal <-> 2 H+ + NADH + Chloroacetic acid in the cytosol. Chloroacetaldehyde:NAD+ oxidoreductase (EC 1.2.1.3, 1.1.1.70), encoded by NC_019748_1_2866264_2867790.
- H2O + NAD + Perillaldehyde <-> 2 H+ + NADH + Perillic acid in the cytosol. Aldehyde:NAD+ oxidoreductase (EC 1.2.1.3, 1.1.1.70), encoded by NC_019748_1_2866264_2867790.
- H+ + O2 + NADPH + Arachidonate -> H2O + NADP + 20-HETE in the cytosol. Arachidonic acid:oxygen 1-oxidoreductase (EC 1.14.15.3), no gene assigned.
- ATP + CoA + fa1 -> PPi + AMP + fa1coa in the cytosol. FACOAL140(ISO) (EC 6.2.1.3), no gene assigned.
- ATP + CoA + fa4 -> PPi + AMP + fa4coa in the cytosol. FACOAL150(anteiso) (EC 6.2.1.3), no gene assigned.
- ATP + CoA + fa3 -> PPi + AMP + fa3coa in the cytosol. FACOAL150(ISO) (EC 6.2.1.3), no gene assigned.
- ATP + CoA + fa6 -> PPi + AMP + fa6coa in the cytosol. FACOAL160(ISO) (EC 6.2.1.3), no gene assigned.
- ATP + CoA + fa12 -> PPi + AMP + fa12coa in the cytosol. FACOAL170(anteiso) (EC 6.2.1.3), no gene assigned.
- ATP + CoA + fa11 -> PPi + AMP + fa11coa in the cytosol. FACOAL170(ISO) (EC 6.2.1.3), no gene assigned.
- ATP + CoA + Myristic acid -> PPi + H+ + AMP + Myristoyl-CoA in the cytosol. acyl-coenzyme A ligase (EC 6.2.1.3), no gene assigned.
- H+ + NAD + 2 Reduced rubredoxin <-> NADH + 2 Oxidized rubredoxin in the cytosol. Rubredoxin:NAD+ oxidoreductase (EC 1.18.1.3), no gene assigned.
- 2 H+ + O2 + 2 Reduced rubredoxin + Octane -> H2O + 2 Oxidized rubredoxin + 1-Octanol in the cytosol. Octane,reduced-rubredoxin:oxygen 1-oxidoreductase (EC 1.14.15.3), no gene assigned.
- ATP [cytosol] + CoA [cytosol] + H+ [extracellular space] + Decanoate [extracellular space] -> PPi [cytosol] + 2 H+ [cytosol] + AMP [cytosol] + Decanoyl-CoA [cytosol]. fatty-acid-CoA ligase (decanoate transport via vectoral Co-A coupling) (EC 6.2.1.3), no gene assigned.
- ATP [cytosol] + CoA [cytosol] + H+ [extracellular space] + ddca [extracellular space] -> PPi [cytosol] + 2 H+ [cytosol] + AMP [cytosol] + Lauroyl-CoA [cytosol]. fatty-acid-CoA ligase (dodecanoate transport via vectoral Co-A coupling) (EC 6.2.1.3), no gene assigned.
- ATP [cytosol] + CoA [cytosol] + H+ [extracellular space] + Myristic acid [extracellular space] -> PPi [cytosol] + 2 H+ [cytosol] + AMP [cytosol] + Myristoyl-CoA [cytosol]. fatty-acid-CoA ligase (tetradecanoate transport via vectoral Co-A coupling) (EC 6.2.1.3), no gene assigned.
- ATP [cytosol] + CoA [cytosol] + H+ [extracellular space] + tetradecenoate [extracellular space] -> PPi [cytosol] + H+ [cytosol] + AMP [cytosol] + Tetradecenoyl-CoA [cytosol]. fatty-acid-CoA ligase (tetradecenoate transport via vectoral Co-A coupling) (EC 6.2.1.3), no gene assigned.
- ATP [cytosol] + CoA [cytosol] + H+ [extracellular space] + Palmitate [extracellular space] -> PPi [cytosol] + 2 H+ [cytosol] + AMP [cytosol] + Palmitoyl-CoA [cytosol]. fatty-acid-CoA ligase (hexadecanoate transport via vectoral Co-A coupling) (EC 6.2.1.3), no gene assigned.
- ATP [cytosol] + CoA [cytosol] + H+ [extracellular space] + hexadecenoate [extracellular space] -> PPi [cytosol] + H+ [cytosol] + AMP [cytosol] + Hexadecenoyl-CoA [cytosol]. fatty-acid-CoA ligase (hexadecenoate transport via vectoral Co-A coupling) (EC 6.2.1.3), no gene assigned.
- ATP [cytosol] + CoA [cytosol] + H+ [extracellular space] + ocdca [extracellular space] -> PPi [cytosol] + 2 H+ [cytosol] + AMP [cytosol] + strcoa [cytosol]. fatty-acid-CoA ligase (octadecanoate transport via vectoral Co-A coupling) (EC 6.2.1.3), no gene assigned.
- ATP [cytosol] + CoA [cytosol] + H+ [extracellular space] + octadecenoate [extracellular space] -> PPi [cytosol] + H+ [cytosol] + AMP [cytosol] + Octadecenoyl-CoA [cytosol]. fatty-acid-CoA ligase (octadecenoate transport via vectoral Co-A coupling) (EC 6.2.1.3), no gene assigned.
- ATP [cytosol] + CoA [cytosol] + H+ [extracellular space] + Hexanoate [extracellular space] -> PPi [cytosol] + 2 H+ [cytosol] + AMP [cytosol] + Hexanoyl-CoA [cytosol]. fatty-acid-CoA ligase (hexanoate transport via vectoral Co-A coupling) (EC 6.2.1.3), no gene assigned.
- ATP [cytosol] + CoA [cytosol] + H+ [extracellular space] + octanoate [extracellular space] -> PPi [cytosol] + 2 H+ [cytosol] + AMP [cytosol] + Octanoyl-CoA [cytosol]. fatty-acid-CoA ligase (octanoate transport via vectoral Co-A coupling) (EC 6.2.1.3), no gene assigned.
- ATP + CoA + octadecynoate -> PPi + AMP + Octadecynoyl-CoA in the cytosol. fatty-acid--CoA ligase (octadecynoate) (EC 6.2.1.3), no gene assigned.
- ATP + CoA + ocdca -> PPi + H+ + AMP + strcoa in the cytosol. acyl-coenzyme A ligase (EC 6.2.1.3), no gene assigned.
- ATP + CoA + ddca -> PPi + H+ + AMP + Lauroyl-CoA in the cytosol. acyl-coenzyme A ligase (EC 6.2.1.3), no gene assigned.
- ATP + CoA + Decanoate -> PPi + H+ + AMP + Decanoyl-CoA in the cytosol. fatty-acid--CoA ligase (decanoate), peroxisomal (EC 6.2.1.3), no gene assigned.
- H2O + NAD + octanal <-> 2 H+ + NADH + octanoate in the cytosol. 1-octanal dehydrogenase (NAD+) (EC 1.2.1.3, 1.1.1.70), encoded by NC_019748_1_2866264_2867790.
- ATP + CoA + octanoate -> PPi + H+ + AMP + Octanoyl-CoA in the cytosol. octanoyl-CoA ligase (EC 6.2.1.3), no gene assigned.
- H2O + NAD + 1-Octanal <-> 2 H+ + NADH + octanoate in the cytosol. fatty aldehyde dehydrogenase (EC 1.2.1.3, 1.1.1.70), encoded by NC_019748_1_2866264_2867790.
- ATP + CoA + Fatty acid (Iso-C16:1) <-> PPi + H+ + AMP + Iso-C16:1 CoA in the cytosol. fatty-acid--CoA ligase (Iso-C16:1) (EC 6.2.1.3), no gene assigned.
- ATP + CoA + Fatty acid (Anteiso-C17:1) <-> PPi + H+ + AMP + Anteiso-C17:1 CoA in the cytosol. fatty-acid--CoA ligase (anteiso-C17:1) (EC 6.2.1.3), no gene assigned.
- ATP + CoA + Fatty acid (Iso-C17:1) <-> PPi + H+ + AMP + Iso-C17:1 CoA in the cytosol. fatty-acid--CoA ligase (Iso-C17:1) (EC 6.2.1.3), no gene assigned.
- ATP + CoA + fa1 -> PPi + AMP + Iso-C14:0 CoA in the cytosol. fatty-acid--CoA ligase (Iso-C14:0) (EC 6.2.1.3), no gene assigned.
- ATP + CoA + fa4 -> PPi + AMP + Anteiso-C15:0 CoA in the cytosol. fatty-acid--CoA ligase (anteiso-C15:0) (EC 6.2.1.3), no gene assigned.
- ATP + CoA + fa3 -> PPi + AMP + Iso-C15:0 CoA in the cytosol. fatty-acid--CoA ligase (Iso-C15:0) (EC 6.2.1.3), no gene assigned.
- ATP + CoA + fa6 -> PPi + AMP + Iso-C16:0 CoA in the cytosol. fatty-acid--CoA ligase (Iso-C16:0) (EC 6.2.1.3), no gene assigned.
- ATP + CoA + fa11 -> PPi + AMP + Iso-C17:0 CoA in the cytosol. fatty-acid--CoA ligase (Iso-C17:0) (EC 6.2.1.3), no gene assigned.
- ATP + CoA + Oleate -> PPi + H+ + AMP + cis-octadec-9-enoyl-coa in the cytosol. acyl coa transferase (c18:1(c9)) (EC 6.2.1.3), no gene assigned.
- H2O + NAD + 3-Butyn-1-al <-> 2 H+ + NADH + 3-Butynoate in the cytosol. 3-Butyn-1-al:NAD+ oxidoreductase (EC 1.2.1.3, 1.1.1.70), encoded by NC_019748_1_2866264_2867790.